Path2Models BMID000000140924: Streptomycin biosynthesis
Organism: Thermoanaerobacter italicus (strain DSM 9252 / Ab9)
6 reactions and 11 genes.
The model assigns no subsystems; reactions are grouped by the KEGG pathway of their KEGG reaction, so a group may be only a fragment of its pathway. Arrows are two-way because the pipeline did not curate directions.

- H(+) + beta-D-glucose 6-phosphate(2-) + ADP <=> ATP + D-glucopyranose in the intracellular. ATP:D-glucose 6-phosphotransferase (EC 2.7.1.1, 2.7.1.2), encoded by Thit_0081 or Thit_1762.
- H(+) + dTDP-4-dehydro-6-deoxy-L-mannose(2-) + NADPH <=> NADP(+) + dTDP-6-deoxy-beta-L-mannose in the intracellular. dTDP-6-deoxy-L-talose:NADP+ 4-oxidoreductase (EC 1.1.1.133, 1.1.1.134), encoded by Thit_0654 or MetaCyc_GHTM_683_MONOMER.
- dTDP-4-dehydro-6-deoxy-L-mannose(2-) <=> dTDP-4-dehydro-6-deoxy-alpha-D-glucose in the intracellular. dTDP-4-dehydro-6-deoxy-D-glucose 3,5-epimerase (EC 5.1.3.13), encoded by Thit_0655 or MetaCyc_GHTM_684_MONOMER.
- H2O + dTDP-4-dehydro-6-deoxy-alpha-D-glucose <=> dTDP-alpha-D-glucose in the intracellular. dTDPglucose 4,6-hydro-lyase (EC 4.2.1.46), encoded by Thit_0652 or MetaCyc_GHTM_681_MONOMER.
- H(+) + diphosphate(3-) + dTDP-alpha-D-glucose <=> H(+) + dTTP(3-) + alpha-D-glucose 1-phosphate(2-) in the intracellular. dTTP:alpha-D-glucose-1-phosphate thymidylyltransferase (EC 2.7.7.24, 2.7.7.33), encoded by Thit_0653 or MetaCyc_GHTM_682_MONOMER.
- beta-D-glucose 6-phosphate(2-) <=> alpha-D-glucose 1-phosphate(2-) in the intracellular. alpha-D-Glucose 1-phosphate 1,6-phosphomutase (EC 5.4.2.2, 5.4.2.5), encoded by Thit_0714.